F3R08 (sirno/niche_expansion_data): Vitamins and Cofactor Biosynthesis
Organism: an organism or community that the file does not name
5 reactions and 3 genes.
The model file names no subsystems; reactions are grouped by the subsystem or pathway that their identifiers have in BiGG, VMH, KEGG or MetaCyc, so a group may be only a fragment of its pathway.

- Coenzyme A + H2O -> 2 H+ + Pantetheine 4'-phosphate + Adenosine 3',5'-bisphosphate in the cytosol. Acyl Carrier Protein Synthase (EC 3.6.1.-), encoded by SEED_fig_6666666_304738_peg_1122.
- 4-Amino-5-hydroxymethyl-2-methylpyrimidine + CTP -> 4-Amino-2-methyl-5-phosphomethylpyrimidine + CDP + H+ in the cytosol. Hydroxymethylpyrimidine kinase (CTP), encoded by SEED_fig_6666666_304738_peg_2935.
- 4-Amino-5-hydroxymethyl-2-methylpyrimidine + UTP -> 4-Amino-2-methyl-5-phosphomethylpyrimidine + H+ + UDP in the cytosol. Hydroxymethylpyrimidine kinase (UTP), encoded by SEED_fig_6666666_304738_peg_2935.
- 4-Amino-5-hydroxymethyl-2-methylpyrimidine + GTP -> 4-Amino-2-methyl-5-phosphomethylpyrimidine + GDP + H+ in the cytosol. Hydroxymethylpyrimidine kinase (GTP), encoded by SEED_fig_6666666_304738_peg_2935.
- D-4'-Phosphopantothenate + CTP + L-Cysteine -> N-((R)-4-Phosphopantothenoyl)-L-cysteine + CDP + H+ + Phosphate in the cytosol. Phosphopantothenate-cysteine ligase (EC 6.3.2.5), encoded by SEED_fig_6666666_304738_peg_1641.

Genes: SEED_fig_6666666_304738_peg_1122, SEED_fig_6666666_304738_peg_2935, SEED_fig_6666666_304738_peg_1641